Cardiolipin Biosynthesis CL(20:5(5Z,8Z,11Z,14Z,17Z)/20:5(5Z,8Z,11Z,14Z,17Z)/22:5(7Z,10Z,13Z,16Z,19Z)/18:0) (SMP0338131)

Organism: Mus musculus
Category: Metabolite Pathway / Metabolic

Summary:
Cardiolipin (CL) is an important component of the inner mitochondrial membrane where it constitutes about 20% of the total lipid composition. It is essential for the optimal function of numerous enzymes that are involved in mitochondrial energy metabolism (Wikipedia). Cardiolipin biosynthesis occurs mainly in the mitochondria, but there also exists an alternative synthesis route for CDP-diacylglycerol that takes place in the endoplasmic reticulum. This second route may supplement this pathway. All membrane-localized enzymes are coloured dark green in the image. First, dihydroxyacetone phosphate (or glycerone phosphate) from glycolysis is used by the cytosolic enzyme glycerol-3-phosphate dehydrogenase [NAD(+)] to synthesize sn-glycerol 3-phosphate. Second, the mitochondrial outer membrane enzyme glycerol-3-phosphate acyltransferase esterifies an acyl-group to the sn-1 position of sn-glycerol 3-phosphate to form 1-acyl-sn-glycerol 3-phosphate (lysophosphatidic acid or LPA). Third, the enzyme 1-acyl-sn-glycerol-3-phosphate acyltransferase converts LPA into phosphatidic acid (PA or 1,2-diacyl-sn-glycerol 3-phosphate) by esterifying an acyl-group to the sn-2 position of the glycerol backbone. PA is then transferred to the inner mitochondrial membrane to continue cardiolipin synthesis. Fourth, magnesium-dependent phosphatidate cytidylyltransferase catalyzes the conversion of PA into CDP-diacylglycerol. Fifth, CDP-diacylglycerol--glycerol-3-phosphate 3-phosphatidyltransferase synthesizes phosphatidylglycerophosphate (PGP). Sixth, phosphatidylglycerophosphatase and protein-tyrosine phosphatase dephosphorylates PGP to form phosphatidylglycerol (PG). Last, cardiolipin synthase catalyzes the synthesis of cardiolipin by transferring a phosphatidyl group from a second CDP-diacylglycerol to PG. It requires a divalent metal cation cofactor.

References:
PMID 3027100, PMID 3755721, PMID 3015943, PMID 1721057, PMID 16682971, PMID 16141072